Glutamate metabolism in Campylobacter jejuni subsp jejuni NW
Subsystem of AGORA2 Campylobacter jejuni subsp jejuni NW, a genome-scale metabolic model of Campylobacter jejuni subsp jejuni NW, version 2.01. It holds 10 reactions and 12 genes.

- D-Glutamate ⇌ 5-Oxo-D-proline + H2O in the cytosol. D-Glutamate hydro-lyase (cyclizing), encoded by KW1_RS02360.
- D-Glutamate ⇌ L-glutamate in the cytosol. glutamate racemase (EC 5.1.1.3), encoded by 1093788.3.834.peg. MetaNetX MNXR31606.
- 2-Oxoglutarate + L-alanine ⇌ L-glutamate + Pyruvate in the cytosol. L-Alanine Transaminase (EC 2.6.1.2), no gene assigned. Rhea 19456; KEGG R00258; MetaNetX MNXR95698.
- ATP + L-glutamate + H+ ⇌ ADP + L-Glutamyl 1-phosphate in the cytosol. ATP:L-glutamate 1-phosphotransferase, encoded by WP_002783833.1 or KW1_RS06845.
- ATP + L-glutamate + Ammonium → ADP + L-glutamine + H+ + phosphate in the cytosol. Glutamine Synthetase (EC 6.3.1.2), encoded by 1093788.3.993_18.peg. Rhea 16172; KEGG R00253; MetaNetX MNXR100024.
- 2 L-glutamate + NADP+ ⇌ 2-Oxoglutarate + L-glutamine + H+ + NADPH in the cytosol. L-Glutamate:NADP+ oxidoreductase (transaminating) (EC 1.4.1.13), encoded by KW1_RS04805 and KW1_RS04800. MetaNetX MNXR31609.
- 2-Oxoglutarate + L-glutamine + H+ + NADH → 2 L-glutamate + NAD+ in the cytosol. glutamate synthase (NADH2) (EC 1.4.1.13), encoded by 1093788.3.753_2.peg or 1093788.3.754_1.peg. MetaNetX MNXR31608.
- L-glutamate + H+ → 4-Aminobutanoate + CO2 in the cytosol. Glutamate Decarboxylase (EC 4.1.1.15), encoded by WP_010891885.1 or KW1_RS00230. Rhea 17788; KEGG R00261; MetaNetX MNXR95942.
- 1-Pyrroline-5-carboxylate + 2 H2O + NAD+ → L-glutamate + H+ + NADH in the cytosol. 1-pyrroline-5-carboxylate dehydrogenase (EC 1.5.1.12), encoded by KW1_RS07275. MetaNetX MNXR69619.
- L-Glutamate 5-semialdehyde + H2O + NAD+ → L-glutamate + 2 H+ + NADH in the cytosol. 1-pyrroline-5-carboxylate dehydrogenase (EC 1.5.1.12), encoded by KW1_RS07275. MetaNetX MNXR32297.